M_Bacteroides_thetaiotaomicron_VPI_5482 (IdunBurgos/SteadierCom-Case-Studies): Cell wall biosynthesis
Organism: Bacteroides thetaiotaomicron
20 reactions and 8 genes.
The model file names no subsystems; reactions are grouped by the subsystem or pathway that their identifiers have in BiGG, VMH, KEGG or MetaCyc, so a group may be only a fragment of its pathway.

reaction | equation | compartment | EC | gene rule | PMID
CDP-glycerol polyglycerophosphate glycerophosphotransferase | N-Acetyl-beta-D-mannosaminyl-1,4-N-acetyl-D- glucosaminyldiphosphoundecaprenol + 45 CDPglycerol <-> 45 CMP + 45 H+ + Prenol-45n teichoic acid | cytoplasm | - | 6666666.58896.peg.1827 or 6666666.58896.peg.1760 | -
Peptidoglycan subunit synthesis | Peptidoglycan polymer (n-1 subunits) + H+ + Undecaprenyl-diphospho-N-acetylmuramoyl-(N-acetylglucosamine)-L-ala-D-glu-meso-2,6-diaminopimeloyl-D-ala-D-ala -> Peptidoglycan polymer (n subunits) + CO2 + Undecaprenyl diphosphate | cytoplasm | - | 6666666.58896.peg.176 or 6666666.58896.peg.2678 | -
myristoyl-lipoteichoic acid synthesis (n=24), linked, unsubstituted | 24 CDPglycerol + Diglucosyl-1,2 dimyristoylglycerol <-> 24 CMP + 24 H+ + Myristoyllipoteichoic acid (n=24), linked, unsubstituted | cytoplasm | 2.7.8.12 | 6666666.58896.peg.1827 or 6666666.58896.peg.1760 | -
myristoyl-lipoteichoic acid synthesis (n=24), linked, N-acetylglucosamine substituted | Myristoyllipoteichoic acid (n=24), linked, unsubstituted + 24 UDP-N-acetyl-alpha-D-glucosamine(2-) <-> 24 H+ + Myristoyllipoteichoic acid (n=24), linked, N-acetyl-D-glucosamine + 24 UDP | cytoplasm | 2.7.8.- | 6666666.58896.peg.62 or 6666666.58896.peg.417 or 6666666.58896.peg.3084 or 6666666.58896.peg.1426 | -
palmitoyl-lipoteichoic acid synthesis (n=24), linked, unsubstituted | 24 CDPglycerol + Diglucosyl-1,2 dipalmitoylglycerol <-> 24 CMP + 24 H+ + Palmitoyllipoteichoic acid (n=24), linked, unsubstituted | cytoplasm | 2.7.8.12 | 6666666.58896.peg.1827 or 6666666.58896.peg.1760 | -
palmitoyl-lipoteichoic acid synthesis (n=24), linked, N-acetylglucosamine substituted | Palmitoyllipoteichoic acid (n=24), linked, unsubstituted + 24 UDP-N-acetyl-alpha-D-glucosamine(2-) <-> 24 H+ + Palmitoyllipoteichoic acid (n=24), linked, N-acetyl-D-glucosamine + 24 UDP | cytoplasm | 2.7.8.- | 6666666.58896.peg.62 or 6666666.58896.peg.417 or 6666666.58896.peg.3084 or 6666666.58896.peg.1426 | -
stearoyl-lipoteichoic acid synthesis (n=24), linked, unsubstituted | 24 CDPglycerol + Diglucosyl-1,2 distearoylglycerol <-> 24 CMP + 24 H+ + Stearoyllipoteichoic acid (n=24), linked, unsubstituted | cytoplasm | 2.7.8.12 | 6666666.58896.peg.1827 or 6666666.58896.peg.1760 | -
stearoyl-lipoteichoic acid synthesis (n=24), linked, N-acetylglucosamine substituted | Stearoyllipoteichoic acid (n=24), linked, unsubstituted + 24 UDP-N-acetyl-alpha-D-glucosamine(2-) <-> 24 H+ + Stearoyllipoteichoic acid (n=24), linked, N-acetyl-D-glucosamine + 24 UDP | cytoplasm | 2.7.8.- | 6666666.58896.peg.62 or 6666666.58896.peg.417 or 6666666.58896.peg.3084 or 6666666.58896.peg.1426 | -
anteisopentadecanoyl-lipoteichoic acid synthesis (n=24), linked, unsubstituted | 24 CDPglycerol + Diglucosyl-1,2 dianteisopentadecanoylglycerol <-> Anteisopentadecanoyllipoteichoic acid (n=24), linked, unsubstituted + 24 CMP + 24 H+ | cytoplasm | 2.7.8.12 | 6666666.58896.peg.1827 or 6666666.58896.peg.1760 | -
anteisopentadecanoyl-lipoteichoic acid synthesis (n=24), linked, N-acetylglucosamine substituted | Anteisopentadecanoyllipoteichoic acid (n=24), linked, unsubstituted + 24 UDP-N-acetyl-alpha-D-glucosamine(2-) <-> Anteisopentadecanoyllipoteichoic acid (n=24), linked, N-acetyl-D-glucosamine + 24 H+ + 24 UDP | cytoplasm | 2.7.8.- | 6666666.58896.peg.62 or 6666666.58896.peg.417 or 6666666.58896.peg.3084 or 6666666.58896.peg.1426 | -
anteisoheptadecanoyl-lipoteichoic acid synthesis (n=24), linked, unsubstituted | 24 CDPglycerol + Diglucosyl-1,2 dianteisoheptadecanoylglycerol <-> Anteisoheptadecanoyllipoteichoic acid (n=24), linked, unsubstituted + 24 CMP + 24 H+ | cytoplasm | 2.7.8.12 | 6666666.58896.peg.1827 or 6666666.58896.peg.1760 | -
anteisoheptadecanoyl-lipoteichoic acid synthesis (n=24), linked, N-acetylglucosamine substituted | Anteisoheptadecanoyllipoteichoic acid (n=24), linked, unsubstituted + 24 UDP-N-acetyl-alpha-D-glucosamine(2-) <-> Anteisoheptadecanoyllipoteichoic acid (n=24), linked, N-acetyl-D-glucosamine + 24 H+ + 24 UDP | cytoplasm | 2.7.8.- | 6666666.58896.peg.62 or 6666666.58896.peg.417 or 6666666.58896.peg.3084 or 6666666.58896.peg.1426 | -
isotetradecanoyl-lipoteichoic acid synthesis (n=24), linked, unsubstituted | 24 CDPglycerol + Diglucosyl-1,2 diisotetradecanoylglycerol <-> 24 CMP + 24 H+ + Isotetradecanoyllipoteichoic acid (n=24), linked, unsubstituted | cytoplasm | 2.7.8.12 | 6666666.58896.peg.1827 or 6666666.58896.peg.1760 | -
isotetradecanoyl-lipoteichoic acid synthesis (n=24), linked, N-acetylglucosamine substituted | Isotetradecanoyllipoteichoic acid (n=24), linked, unsubstituted + 24 UDP-N-acetyl-alpha-D-glucosamine(2-) <-> 24 H+ + Isotetradecanoyllipoteichoic acid (n=24), linked, N-acetyl-D-glucosamine + 24 UDP | cytoplasm | 2.7.8.- | 6666666.58896.peg.62 or 6666666.58896.peg.417 or 6666666.58896.peg.3084 or 6666666.58896.peg.1426 | -
isopentadecanoyl-lipoteichoic acid synthesis (n=24), linked, unsubstituted | 24 CDPglycerol + Diglucosyl-1,2 diisopentadecanoylglycerol <-> 24 CMP + 24 H+ + Isopentadecanoyllipoteichoic acid (n=24), linked, unsubstituted | cytoplasm | 2.7.8.12 | 6666666.58896.peg.1827 or 6666666.58896.peg.1760 | -
isopentadecanoyl-lipoteichoic acid synthesis (n=24), linked, N-acetylglucosamine substituted | Isopentadecanoyllipoteichoic acid (n=24), linked, unsubstituted + 24 UDP-N-acetyl-alpha-D-glucosamine(2-) <-> 24 H+ + Isopentadecanoyllipoteichoic acid (n=24), linked, N-acetyl-D-glucosamine + 24 UDP | cytoplasm | 2.7.8.- | 6666666.58896.peg.62 or 6666666.58896.peg.417 or 6666666.58896.peg.3084 or 6666666.58896.peg.1426 | -
isohexadecanoyl-lipoteichoic acid synthesis (n=24), linked, unsubstituted | 24 CDPglycerol + Diglucosyl-1,2 diisohexadecanoylglycerol <-> 24 CMP + 24 H+ + Isohexadecanoyllipoteichoic acid (n=24), linked, unsubstituted | cytoplasm | 2.7.8.12 | 6666666.58896.peg.1827 or 6666666.58896.peg.1760 | -
isohexadecanoyl-lipoteichoic acid synthesis (n=24), linked, N-acetylglucosamine substituted | Isohexadecanoyllipoteichoic acid (n=24), linked, unsubstituted + 24 UDP-N-acetyl-alpha-D-glucosamine(2-) <-> 24 H+ + Isohexadecanoyllipoteichoic acid (n=24), linked, N-acetyl-D-glucosamine + 24 UDP | cytoplasm | 2.7.8.- | 6666666.58896.peg.62 or 6666666.58896.peg.417 or 6666666.58896.peg.3084 or 6666666.58896.peg.1426 | -
isoheptadecanoyl-lipoteichoic acid synthesis (n=24), linked, unsubstituted | 24 CDPglycerol + Diglucosyl-1,2 diisoheptadecanoylglycerol <-> 24 CMP + 24 H+ + Isoheptadecanoyllipoteichoic acid (n=24), linked, unsubstituted | cytoplasm | 2.7.8.12 | 6666666.58896.peg.1827 or 6666666.58896.peg.1760 | -
isoheptadecanoyl-lipoteichoic acid synthesis (n=24), linked, N-acetylglucosamine substituted | Isoheptadecanoyllipoteichoic acid (n=24), linked, unsubstituted + 24 UDP-N-acetyl-alpha-D-glucosamine(2-) <-> 24 H+ + Isoheptadecanoyllipoteichoic acid (n=24), linked, N-acetyl-D-glucosamine + 24 UDP | cytoplasm | 2.7.8.- | 6666666.58896.peg.62 or 6666666.58896.peg.417 or 6666666.58896.peg.3084 or 6666666.58896.peg.1426 | -

Genes: 6666666.58896.peg.1827, 6666666.58896.peg.1760, 6666666.58896.peg.176, 6666666.58896.peg.2678, 6666666.58896.peg.62, 6666666.58896.peg.417, 6666666.58896.peg.3084, 6666666.58896.peg.1426